A KEGG organism pathway
Organism: Bacillus sp. ABP14 (Prokaryotes > Bacteria > Bacilli > Bacillus)
Projected from a reference pathway through KEGG orthologs, so not all of it need apply to this organism.
Only part of this genome's gene assignments is listed here.

Reactions
- 5-(5-Phospho-D-ribosylaminoformimino)-1-(5-phosphoribosyl)-imidazole-4-carboxamide <=> N-(5'-Phospho-D-1'-ribulosylformimino)-5-amino-1-(5''-phospho-D-ribosyl)-4-imidazolecarboxamide (R04640, EC 5.3.1.16). Catalysed by phosphoribosylformimino-5-aminoimidazole carboxamide ribotide isomerase: BGI23_07160.
- L-Histidinol phosphate => L-Histidinol. L-Histidinol phosphate + H2O <=> L-Histidinol + Orthophosphate (R03013, EC 3.1.3.15). Catalysed by histidinol-phosphatase (PHP family): BGI23_07180.
- Imidazole-4-acetaldehyde => Imidazole-4-acetate. Imidazole-4-acetaldehyde + NAD+ + H2O <=> Imidazole-4-acetate + NADH + H+ (R04065, EC 1.2.1.3). Catalysed by aldehyde dehydrogenase (NAD+): BGI23_06535.

Name of this pathway: Histidine metabolism - Bacillus sp. ABP14
KEGG pathway baap00340
Class: Metabolism > Amino acid metabolism

Modules complete in this genome
- Histidine biosynthesis, PRPP => histidine (M00026)
